Exchange and demand reactions in Gardnerella vaginalis
Subsystem of 2702.466 (emmamglass/bacterialvaginosis_interactions), a genome-scale metabolic model of Gardnerella vaginalis. It holds 113 reactions.

Boundary reactions, extracellular, both ways: TPP; FADH2; Malonyl-CoA; Sphinganine 1-phosphate; Selenite; Phosphopantetheine; gly-L-asn; Farnesylfarnesylgeraniol; Canavanine; tetracosanoate; Co3+; Trithionate; K+; Citrate; Tetrathionate; 3MOP; Cl-; 3-Oxalomalate; L-met-L-ala; Quinolinate; Selenocysteine; 5-Methyltetrahydrofolate; Tetradecenoyl-CoA; Ca2+; Supraene; Na+; Oxaloacetate; fe3; Acetyl-ACP; hexadecanoyl-acp; L-ala-L-gln; L-ala-L-leu; Dethiobiotin; Glycerophosphoglycerol; Selenate; Farnesyldiphosphate; dAMP; Mg; Mn2+; fructoselysine; L-Prolinylglycine; Lotaustralin; UDP-N-acetylglucosamine; L-alanine-D-glutamate-meso-2,6-diaminoheptanedioate; 6-hydroxymethyl dihydropterin; L-ala-L-his; Celloheptaose; Dihydropteroate; (2R)-2-azaniumyl-4-{[(2R)-2-azaniumyl-2-carboxylatoethyl]sulfanyl}butanoate; Ubiquinol-8; Nitrite; Nitrate; H+; Menaquinol 8; H2O; Sulfite; methymenaquinol 7; L-Alanine; L-Arginine; L-Asparagine; L-Aspartate; L-Cysteine; L-Glutamine; L-Glutamate; Glycine; L-Histidine; L-Isoleucine; L-Leucine; L-Lysine; L-Methionine; L-Phenylalanine; L-Proline; L-Serine; L-Threonine; L-Tryptophan; L-Tyrosine; L-Valine; D-Glucose; Co2+; Fe2+; Ala-Ala; Cellotetraose; Putrescine; Succinate; PACT; Niacin; LL-2,6-Diaminopimelate; Citrulline; Prephenate; 4-Hydroxybutanoate; Catechol; 2-Hydroxybutyrate; 5-10-Methylenetetrahydrofolate; Sarcosine; N-Acetyl-D-glucosamine1-phosphate; 3-Methyl-2-oxobutanoate; N-Acetylputrescine; NH3; 4-Coumarate; FAD; octanoate; L-Malate; O2; Sulfate; N2; Ubiquinone-8.

Boundary reactions, extracellular, leaves the system: Sulfoacetate; (E)-Cinnamate; 2-Oxoglutarate; Phosphate; Fumarate; 1,3-Bisphospho-D-glycerate.

Boundary reactions, cytosol, leaves the system: Biomass.